D-Glutamine and D-glutamate metabolism in Escherichia coli 'BL21-Gold(DE3)pLysS AG'
Subsystem of Path2Models BMID000000141637, a genome-scale metabolic model of Escherichia coli 'BL21-Gold(DE3)pLysS AG'. It holds 7 reactions and 10 genes.
The model assigns no subsystems; reactions are grouped by the KEGG pathway of their KEGG reaction, so a group may be only a fragment of its pathway. Arrows are two-way because the pipeline did not curate directions.

- H2O + L-glutamine zwitterion ⇌ NH4(+) + L-glutamate in the intracellular. L-Glutamine amidohydrolase (EC 1.4.1.13, 1.4.7.1, 3.5.1.2, 3.5.1.38, 4.3.3.6, 6.3.5.4, 6.3.5.5), encoded by ECBD_2118 or ECBD_3171 or ECBD_4157.
- H2O + NADP(+) + L-glutamate ⇌ H(+) + NH4(+) + 2-oxoglutarate + NADPH in the intracellular. L-Glutamate:NADP+ oxidoreductase (deaminating) (EC 1.4.1.13, 1.4.1.2, 1.4.1.3, 1.4.1.4), encoded by ECBD_1883 or ECBD_0529 or ECBD_0530 or ECBD_2667.
- H2O + NAD(+) + L-glutamate ⇌ H(+) + NADH(2-) + NH4(+) + 2-oxoglutarate in the intracellular. L-glutamate:NAD+ oxidoreductase (deaminating) (EC 1.4.1.2, 1.4.1.3, 1.4.1.4), encoded by ECBD_1883 or ECBD_0529 or ECBD_0530 or ECBD_2667.
- NH4(+) + D-glutamate ⇌ D-glutamine + H2O in the intracellular. D-Glutamine amidohydrolase (EC 3.5.1.2, 3.5.1.35, 3.5.1.38), encoded by ECBD_2118 or ECBD_3171.
- L-glutamate ⇌ D-glutamate in the intracellular. glutamate racemase (EC 5.1.1.3), encoded by ECBD_4057.
- H(+) + ADP + phosphate + UDP-N-acetylmuramoyl-L-alanyl-D-glutamate(4-) ⇌ UDP-N-acetylmuramoyl-L-alaninate(3-) + ATP + D-glutamate in the intracellular. UDP-N-acetylmuramoyl-L-alanine:D-glutamate ligase(ADP-forming) (EC 6.3.2.9), encoded by ECBD_3529.
- H(+) + UDP-N-acetylmuramoyl-L-alaninate(3-) + ADP + phosphate ⇌ ATP + L-alanine zwitterion + UDP-N-acetyl-alpha-D-muramate in the intracellular. UDP-N-acetylmuramate:L-alanine ligase (ADP-forming) (EC 6.3.2.8), encoded by ECBD_3526.

Genes: ECBD_1883, ECBD_0529, ECBD_0530, ECBD_2667, ECBD_2118, ECBD_3171, ECBD_4157, ECBD_3526, ECBD_3529, ECBD_4057